One subsystem of GCA_002959915.1 (dienerlab/2026_strain_course), a genome-scale metabolic model of an organism or community that the file does not name: 5 reactions and 2 genes.

reaction | equation | compartment | EC | gene rule | PMID
alpha-D-Glucose 1-phosphate 1,6-phosphomutase | Glucose-1-phosphate <=> D-glucose-6-phosphate | cytosol | 5.4.2.2 | PPDE01000003_1_149 | -
D-Ribose 1,5-phosphomutase | Ribose 1-phosphate <=> ribose-5-phosphate | cytosol | 5.4.2.2 | PPDE01000003_1_149 or PPDE01000008_1_172 | -
alpha-D-Hexose 1-phosphate 1,6-phosphomutase | alpha-D-Hexose 1-phosphate <=> alpha-D-Hexose 6-phosphate | cytosol | 5.4.2.2 | PPDE01000003_1_149 | -
alpha-D-glucose 1,6-phosphomutase | Glucose-1-phosphate <=> beta-D-Glucose 6-phosphate | cytosol | 5.4.2.2 | PPDE01000003_1_149 | -
D-Ribose 1,5-phosphomutase | Ribose 1-phosphate <=> alpha-D-Ribose 5-phosphate | cytosol | 5.4.2.2 | PPDE01000003_1_149 or PPDE01000008_1_172 | -

Genes: PPDE01000003_1_149, PPDE01000008_1_172

Subsystem: glycogen biosynthesis I (from ADP-D-Glucose)